One subsystem of Path2Models BMID000000141078, a genome-scale metabolic model of Sanguibacter keddieii (strain ATCC 51767 / DSM 10542 / NCFB 3025 / ST-74): 2 reactions and 4 genes.
The model assigns no subsystems; reactions are grouped by the KEGG pathway of their KEGG reaction, so a group may be only a fragment of its pathway. Arrows are two-way because the pipeline did not curate directions.

- H2O + penicillin <=> 6-aminopenicillanic acid zwitterion + fatty acid anion in the intracellular. Penicillin amidohydrolase (EC 3.5.1.11), encoded by Sked_30580. KEGG R02170.
- H(+) + deacetylcephalosporin C(1-) + acetate <=> cephalosporin C(1-) + H2O in the intracellular. Cephalosporin-C acetylhdrolase (EC 3.1.1.41), encoded by Sked_01220 or Sked_05560 or Sked_33120. KEGG R03062.

Genes: Sked_30580, Sked_01220, Sked_05560, Sked_33120

Subsystem: Penicillin and cephalosporin biosynthesis